SRR9222209.asm1 (Gibbons-Lab/2021_microbiome_course_data): Alternate Carbon and Nitrogen source, D Amino acids Metabolism
Organism: an organism or community that the file does not name
4 reactions.
The model file names no subsystems; reactions are grouped by the subsystem or pathway that their identifiers have in BiGG, VMH, KEGG or MetaCyc, so a group may be only a fragment of its pathway.

1. Delta1 piperideine 2 carboxylate reductase (1P2CBXLR)
   1-Pyrroline-2-carboxylate + 2 H+ + Nicotinamide adenine dinucleotide phosphate - reduced => Nicotinamide adenine dinucleotide phosphate + L-Proline  (cytosol)

2. D Amino acid dehydrogenase  D met (DAAD4)
   Flavin adenine dinucleotide oxidized + H2O + D-Methionine => 2-keto-4-methylthiobutyrate + Flavin adenine dinucleotide reduced + Ammonium  (cytosol)

3. D Amino acid dehydrogenase  orn D (DAAD5)
   Flavin adenine dinucleotide oxidized + H2O + D-Ornithine => 5-Amino-2-oxopentanoate + Flavin adenine dinucleotide reduced + Ammonium  (cytosol)

4. Cysteine racemase (DLCYSR)
   L-Cysteine <=> D-Cysteine  (cytosol)